Butanoate metabolism in Variovorax paradoxus (strain S110)
Subsystem of Path2Models BMID000000140234, a genome-scale metabolic model of Variovorax paradoxus (strain S110). It holds 24 reactions and 83 genes.
The model assigns no subsystems; reactions are grouped by the KEGG pathway of their KEGG reaction, so a group may be only a fragment of its pathway. Arrows are two-way because the pipeline did not curate directions.

- H(+) + crotonoyl-CoA(4-) + FADH2 <-> H(+) + butanoyl-CoA + FAD in the intracellular. Butanoyl-CoA:oxygen 2-oxidoreductase (EC 1.3.3.6, 1.3.8.1, 1.3.8.7, 1.3.99.-, 1.3.99.2, 1.3.99.3), encoded by Vapar_1437 or Vapar_2922 or Vapar_0443 or Vapar_1312 or Vapar_2628 or Vapar_4712 or Vapar_5041 or Vapar_5772 or Vapar_6158 or Vapar_6219.
- H(+) + NADH(2-) + crotonoyl-CoA(4-) <-> butanoyl-CoA + NAD(+) in the intracellular. Butanoyl-CoA:(acceptor) 2,3-oxidoreductase (EC 1.3.1.44, 1.3.8.1, 1.3.99.2), encoded by Vapar_2922 or Vapar_0443 or Vapar_1312 or Vapar_1437 or Vapar_2628 or Vapar_4712 or Vapar_5041 or Vapar_5772 or Vapar_6158 or Vapar_6219.
- H(+) + NADH(2-) + acetoacetyl-CoA(4-) <-> (S)-3-hydroxybutanoyl-CoA(4-) + NAD(+) in the intracellular. (S)-3-Hydroxybutanoyl-CoA:NAD+ oxidoreductase (EC 1.1.1.157, 1.1.1.211, 1.1.1.35), encoded by Vapar_0812 or Vapar_0844 or Vapar_2925 or Vapar_5874 or Vapar_1486 or Vapar_2632 or Vapar_4944.
- H2O + crotonoyl-CoA(4-) <-> (S)-3-hydroxybutanoyl-CoA(4-) in the intracellular. (S)-3-Hydroxybutanoyl-CoA hydro-lyase (EC 4.2.1.-, 4.2.1.116, 4.2.1.17, 4.2.1.55), encoded by Vapar_1778 or Vapar_3643 or Vapar_4646 or Vapar_5498 or Vapar_5872 or Vapar_5874.
- (R)-3-hydroxybutanoyl-CoA(4-) <-> (S)-3-hydroxybutanoyl-CoA(4-) in the intracellular. (S)-3-Hydroxybutanoyl-CoA 3-epimerase (EC 5.1.2.3), encoded by Vapar_5874.
- H(+) + acetoacetyl-CoA(4-) + NADPH <-> (S)-3-hydroxybutanoyl-CoA(4-) + NADP(+) in the intracellular. (S)-3-Hydroxybutanoyl-CoA:NADP+ oxidoreductase (EC 1.1.1.157, 1.1.1.35), encoded by Vapar_1486 or Vapar_2632 or Vapar_4944 or Vapar_0812 or Vapar_0844 or Vapar_2925 or Vapar_5874.
- 2 H(+) + succinate(2-) + NADPH <-> 4-oxobutanoate + H2O + NADP(+) in the intracellular. Succinate-semialdehyde:NADP+ oxidoreductase (EC 1.2.1.16, 1.2.1.79), encoded by Vapar_1951 or Vapar_3920 or Vapar_4701 or Vapar_5639 or Vapar_6328.
- H(+) + acetoacetyl-CoA(4-) + NADPH <-> (R)-3-hydroxybutanoyl-CoA(4-) + NADP(+) in the intracellular. (R)-3-Hydroxybutanoyl-CoA:NADP+ oxidoreductase (EC 1.1.1.36), encoded by Vapar_2031 or Vapar_5342.
- CoA + poly(3-hydroxybutyrate) <-> (R)-3-hydroxybutanoyl-CoA(4-) in the intracellular. R04254 (EC 2.3.1.-), encoded by Vapar_2022.
- 2 H(+) + NADH(2-) + succinate(2-) <-> 4-oxobutanoate + H2O + NAD(+) in the intracellular. Succinate-semialdehyde:NAD+ oxidoreductase (EC 1.2.1.16, 1.2.1.24), encoded by Vapar_1951 or Vapar_3920 or Vapar_4701 or Vapar_5639 or Vapar_6328.
- (R)-3-hydroxybutanoate + NAD(+) <-> H(+) + NADH(2-) + acetoacetate in the intracellular. (R)-3-Hydroxybutanoate:NAD+ oxidoreductase (EC 1.1.1.30), encoded by Vapar_2220 or Vapar_2585.
- acetoacetate + acetyl-CoA(4-) <-> (3S)-3-hydroxy-3-methylglutaryl-CoA(5-) in the intracellular. (S)-3-hydroxy-3-methylglutaryl-CoA acetoacetate-lyase (acetyl-CoA-forming) (EC 4.1.3.4), encoded by Vapar_0455 or Vapar_1756 or Vapar_2773 or Vapar_3267 or Vapar_4710.
- acetoacetate + succinyl-CoA(5-) <-> acetoacetyl-CoA(4-) + succinate(2-) in the intracellular. succinyl-CoA:acetoacetate CoA-transferase (EC 2.8.3.5), encoded by Vapar_3261 or Vapar_3262.
- CoA + acetoacetyl-CoA(4-) <-> 2 acetyl-CoA(4-) in the intracellular. Acetyl-CoA:acetyl-CoA C-acetyltransferase (EC 2.3.1.16, 2.3.1.9), encoded by Vapar_0445 or Vapar_0843 or Vapar_1841 or Vapar_2023 or Vapar_2923 or Vapar_4732 or Vapar_5341 or Vapar_5357 or Vapar_5670 or Vapar_5873.
- CoA + pyruvate <-> acetyl-CoA(4-) + formate in the intracellular. Acetyl-CoA:formate C-acetyltransferase (EC 1.97.1.4, 2.3.1.54), encoded by Vapar_2162 or Vapar_2163 or Vapar_2165 or Vapar_2173 or Vapar_5030 or Vapar_5031 or Vapar_5149 or Vapar_5334 or Vapar_5335 or Vapar_5336.
- H(+) + CO(2) + reduced ferredoxin + acetyl-CoA(4-) <-> CoA + oxidized ferredoxin + pyruvate in the intracellular. pyruvate:ferredoxin 2-oxidoreductase (CoA-acetylating) (EC 1.2.7.-, 1.2.7.1), encoded by Vapar_2162 or Vapar_2163 or Vapar_2165 or Vapar_2173 or Vapar_5030 or Vapar_5031 or Vapar_5149 or Vapar_5334 or Vapar_5335 or Vapar_5336.
- 4-oxobutanoate + L-alanine zwitterion <-> 4-aminobutanoate + pyruvate in the intracellular. 4-aminobutyrate transaminase (pyruvate dependent) (EC 2.6.1.-, 2.6.1.96), encoded by Vapar_5230 or Vapar_4695.
- 4-oxobutanoate + L-glutamate <-> 4-aminobutanoate + 2-oxoglutarate in the intracellular. 4-aminobutanoate:2-oxoglutarate aminotransferase (EC 2.6.1.19), encoded by Vapar_4695 or Vapar_5230.
- H(+) + 2 pyruvate <-> CO(2) + 2-acetyllactate in the intracellular. pyruvate:pyruvate acetaldehydetransferase (decarboxylating) (EC 2.2.1.6, 4.1.3.18), encoded by Vapar_0313 or Vapar_1865 or Vapar_2048 or Vapar_2368 or Vapar_2369 or Vapar_5548 or Vapar_5588.
- (R)-malate(2-) + NAD(+) <-> NADH(2-) + CO(2) + pyruvate in the intracellular. (R)-Malate:NAD+ oxidoreductase (decarboxylating) (EC 1.1.1.83), encoded by Vapar_1027 or Vapar_1788 or Vapar_5638.
- diphosphate(3-) + acetoacetyl-CoA(4-) + AMP <-> CoA + acetoacetate + ATP in the intracellular. Acetoacetate:CoA ligase (AMP-forming) (EC 6.2.1.16), encoded by Vapar_0107.
- succinate(2-) + Ubiquinone <-> Ubiquinol + fumarate(2-) in the intracellular. Succinate:ubiquinone oxidoreductase (EC 1.3.5.1), encoded by Vapar_0805 or Vapar_1427 or Vapar_1428 or Vapar_1429 or Vapar_1430 or Vapar_5615 or Vapar_5616 or Vapar_5617 or Vapar_5618.
- fumarate(2-) <-> maleate(2-) in the intracellular. Maleate cis-trans-isomerase (EC 5.2.1.1), encoded by Vapar_0652.
- (R)-3-[(R)-3-hydroxybutanoyloxy]butanoate + Poly[(R)-3-hydroxybutanoate]x <-> H2O + poly(3-hydroxybutyrate) in the intracellular. R05118 (EC 3.1.1.75), encoded by Vapar_2138.

Genes: Vapar_1437, Vapar_2922, Vapar_0443, Vapar_1312, Vapar_2628, Vapar_4712, Vapar_5041, Vapar_5772, Vapar_6158, Vapar_6219, Vapar_0812, Vapar_0844, Vapar_2925, Vapar_5874, Vapar_1486, Vapar_2632, Vapar_4944, Vapar_1778, Vapar_3643, Vapar_4646, Vapar_5498, Vapar_5872, Vapar_0445, Vapar_0843, Vapar_1841, Vapar_2023, Vapar_2923, Vapar_4732, Vapar_5341, Vapar_5357, Vapar_5670, Vapar_5873, Vapar_0455, Vapar_1756, Vapar_2773, Vapar_3267, Vapar_4710, Vapar_2220, Vapar_2585, Vapar_3261, Vapar_3262, Vapar_1951, Vapar_3920, Vapar_4701, Vapar_5639, Vapar_6328, Vapar_4695, Vapar_5230, Vapar_0313, Vapar_1865, Vapar_2048, Vapar_2368, Vapar_2369, Vapar_5548, Vapar_5588, Vapar_2031, Vapar_5342, Vapar_0107, Vapar_2022, Vapar_2138, Vapar_1027, Vapar_1788, Vapar_5638, Vapar_0652, Vapar_2162, Vapar_2163, Vapar_2165, Vapar_2173, Vapar_5030, Vapar_5031, Vapar_5149, Vapar_5334, Vapar_5335, Vapar_5336, Vapar_0805, Vapar_1427, Vapar_1428, Vapar_1429, Vapar_1430, Vapar_5615, Vapar_5616, Vapar_5617, Vapar_5618